AGORA2 Mycobacterium avium subsp paratuberculosis S5, a genome-scale metabolic model of Mycobacterium avium subsp paratuberculosis S5: subsystems with one or two reactions
Reactions are grouped by the subsystem they have in other AGORA2 strains.

1. 2-chloro-2,5-dihydro-5-oxofuran-2-acetate lyase (decyclizing)
   2-Chloro-cis,cis-muconate + H+ <-> Hydrochloric Acid + trans-4-Carboxymethylenebut-2-en-4-olide  (cytoplasm)
   Genes: WP_003878848.1
2. (2R)-2-chloro-2,5-dihydro-5-oxofuran-2-acetate lyase (ring-opening)
   2-Chloro-2,5-dihydro-5-oxofuran-2-acetate <-> 3-Chloro-cis,cis-muconate + H+  (cytoplasm)
   Genes: WP_003878848.1
Subsystem: Chlorocyclohexane and chlorobenzene degradation

1. (3S)-3-Hydroxyacyl-CoA:NAD+ oxidoreductase
   (Hydroxymethylphenyl)succinyl-CoA + NAD+ <-> Benzoylsuccinyl-CoA + H+ + NADH  (cytoplasm)
   Genes: D522_RS20745 or D522_RS10120
2. 4-Carboxymethyl-4-methylbut-2-en-1,4-olide methylmutase
   4-Methylmuconolactone <-> 3-Methylmuconolactone  (cytoplasm)
   Genes: WP_003874531.1
Subsystem: Toluene degradation

1. 3-Hydroxypropionyl-CoA hydro-lyase irreversible
   3-hydroxypropanoyl-CoA(4-) -> H2O + acryloyl-CoA(4-)  (cytoplasm)
   Genes: WP_003876089.1 or WP_003877495.1 or WP_003877317.1 or D522_RS13945 or WP_003873055.1 or D522_RS15365 or WP_003877382.1 or WP_003877431.1 or WP_003873760.1 or WP_003872885.1 or WP_003877130.1 or WP_003878509.1 or D522_RS16355 or WP_003872607.1 or D522_RS02970 or WP_011724236.1 or D522_RS16520 or WP_003873163.1 or WP_003873545.1 or D522_RS05005 or WP_003872704.1 or WP_003878669.1 or WP_003875428.1 or D522_RS21660 or D522_RS08945 or D522_RS04730 or D522_RS09940 or WP_003877873.1 or D522_RS14825 or WP_003879111.1 or D522_RS21670 or D522_RS05030 or D522_RS08970 or D522_RS13975 or D522_RS01435 or WP_003873579.1 or WP_003875262.1 or WP_003875706.1 or D522_RS20680 or WP_003873547.1 or WP_003874231.1 or D522_RS07425 or D522_RS18445 or D522_RS03095 or D522_RS04995 or D522_RS09505 or D522_RS03665 or WP_042632829.1 or D522_RS04985 or D522_RS21480 or WP_003875736.1 or WP_003877383.1 or D522_RS05465 or D522_RS20555 or WP_042632632.1 or D522_RS00960 or WP_003876362.1
2. 3-Hydroxypropionyl-CoA Synthatase
   3-hydroxypropanoyl-CoA(4-) + ADP + phosphate <-> 3-hydroxypropionate + ATP + CoA  (cytoplasm)
   Genes: D522_RS06515 or WP_010949065.1
Subsystem: Carbon fixation pathways in prokaryotes

1. 17-O-acetylajmaline O-acetylhydrolase
   17-O-Acetylajmaline + H2O <-> Acetate + Ajmaline + H+  (cytoplasm)
   Genes: D522_RS13555
2. 17-O-acetylnorajmaline O-acetylhydrolase
   17-O-Acetylnorajmaline + H2O <-> Acetate + H+ + Norajmaline  (cytoplasm)
   Genes: D522_RS13555
Subsystem: Indole alkaloid biosynthesis

1. biuret amidohydrolase
   Biuret + H2O <-> Allophanate + Ammonium  (cytoplasm)
   Genes: D522_RS20520 or WP_003873791.1
2. Biuret amidohydrolase
   Biuret + H2O + H+ <-> CO2 + Ammonium + Urea  (cytoplasm)
   Genes: WP_003873791.1 or D522_RS20520
Subsystem: Atrazine degradation

1. (3S)-citryl-CoA oxaloacetate-lyase (acetyl-CoA-forming)
   (3S)-Citryl-CoA <-> Acetyl-CoA + H+ + Oxaloacetate  (cytoplasm)
   Genes: WP_003877602.1 or D522_RS03430
Subsystem: C5-branched dibasic acid metabolism

1. Cytochrome Cbb3 oxidase (Ubiquinol), EC 1.10.3.10
   4 H+ [cytoplasm] + 0.5 O2 [cytoplasm] + Ubiquinol-8 [cytoplasm] -> H2O [cytoplasm] + 4 H+ [extracellular] + Ubiquinone-8 [cytoplasm]
   Genes: 1247747.5.2419_7.peg or 1247747.5.2428_8.peg or 1247747.5.2429_5.peg or 1247747.5.3491_6.peg
Subsystem: Oxidative phosphorylation

1. 2,3-Dimethylmalate pyruvate-lyase
   2,3-Dimethylmalate <-> Propionate + Pyruvate  (cytoplasm)
   Genes: WP_003873640.1
Subsystem: Nicotine degradation

1. (Gibberellin-9),2-oxoglutarate:oxygen oxidoreductase (3beta-hydroxylating)
   2-Oxoglutarate + Gibberellin A9 + O2 <-> CO2 + Gibberellin A4 + Succinate  (cytoplasm)
   Genes: WP_003873995.1
2. (Gibberellin-20),2-oxoglutarate:oxygen oxidoreductase (3beta-hydroxylating)
   2-Oxoglutarate + Gibberellin 20 + O2 -> CO2 + Gibberellin 1 + Succinate  (cytoplasm)
   Genes: WP_003873995.1
Subsystem: Diterpenoid biosynthesis

1. galactarate dehydratase, EC 4.2.1.42
   D-Galactarate -> 5-Dehydro-4-deoxy-D-glucarate + H2O  (cytoplasm)
   Genes: D522_RS22120 or WP_003873450.1
Subsystem: Ascorbate and aldarate metabolism

1. glutamyl-tRNA reductase, EC 1.2.1.70
   L-Glutamyl-tRNA(Glu) + H+ + NADPH -> L-Glutamate 1-semialdehyde + NADP+ + tRNA (Glu)  (cytoplasm)
   Genes: WP_003879324.1 or D522_RS20950
2. Glutamyl-tRNA synthetase, EC 6.1.1.17
   ATP + L-glutamate + tRNA (Glu) -> AMP + L-Glutamyl-tRNA(Glu) + Diphosphate  (cytoplasm)
   Genes: D522_RS16045
Subsystem: tRNA Charging

1. geranial:NAD+ oxidoreductase
   H2O + NAD+ + trans-Citral <-> Geranic acid + 2 H+ + NADH  (cytoplasm)
   Genes: D522_RS01745 or WP_003877006.1
2. 3-hydroxy-5-methylhex-4-enoyl-CoA:NAD+ oxidoreductase
   3-Hydroxy-5-methylhex-4-enoyl-CoA + NAD+ <-> 5-Methyl-3-oxo-4-hexenoyl-CoA + H+ + NADH  (cytoplasm)
   Genes: D522_RS10120 or D522_RS20745
Subsystem: Geraniol degradation

1. GTP Cyclohydrolase I, EC 3.5.4.16
   GTP + H2O -> 7,8-dihydroneopterin 3-triphosphate(4-) + Formate + H+  (cytoplasm)
   Genes: 1247747.5.534_1.peg
2. Tetrahydrobiopterin-4A-Carbinolamine Dehydratase
   4a-hydroxytetrahydrobiopterin -> 6,7-dihydrobiopterin + H2O  (cytoplasm)
   Genes: D522_RS13875
Subsystem: Tetrahydrobiopterin metabolism

1. isochorismatase, EC 3.3.2.1
   H2O + Isochorismate -> 2,3-Dihydro-2,3-dihydroxybenzoate + Pyruvate  (cytoplasm)
   Genes: WP_003873151.1 or D522_RS05090
Subsystem: Biosynthesis of siderophore group nonribosomal peptides

1. 3-Sulfoalanine Carboxy-Lyase, EC 4.1.1.15, 4.1.1.29
   L-cysteate(1-) + H+ -> CO2 + Taurine  (cytoplasm)
   Genes: D522_RS12485
2. L-arginine:taurine amidinotransferase
   L-arginine + Taurine <-> Ornithine + Taurocyamine  (cytoplasm)
   Genes: WP_003876069.1 or D522_RS07320
Subsystem: Taurine and hypotaurine metabolism

1. [Protein]-L-serine epimerase
   Protein serine <-> [Protein]-D-serine  (cytoplasm)
   Genes: D522_RS04855 or WP_003873195.1
2. ATP:protein-L-histidine N(pi)-phosphotransferase
   ATP + Protein histidine -> ADP + H+ + Protein N-pros-phosphohistidine  (cytoplasm)
   Genes: WP_003873824.1 or D522_RS20355
Subsystem: Histone phosphorylation

1. N-Methyl-2-oxoglutaramate methylamidohydrolase
   H2O + N-Methyl-2-oxoglutaramate <-> 2-Oxoglutarate + methylammonium  (cytoplasm)
   Genes: WP_042632976.1 or WP_003875095.1 or WP_003877169.1 or WP_003873458.1 or WP_003872519.1 or WP_003876747.1
Subsystem: Primary amine metabolism

1. Sialidase, Cytosol (Neu2)
   GT1b + H2O -> N-acetylneuraminate + GD1b  (cytoplasm)
   Genes: WP_003879141.1 or D522_RS19175
Subsystem: O-glycan degradation

1. Ornithine racemase
   Ornithine <-> D-ornithinium(1+)  (cytoplasm)
   Genes: D522_RS10120
Subsystem: D-Arginine and D-ornithine metabolism

1. (Z)-phenylacetaldehyde-oxime hydro-lyase
   (Z)-Phenylacetaldehyde oxime <-> Benzyl cyanide + H2O  (cytoplasm)
   Genes: D522_RS22280 or WP_010950283.1
Subsystem: Cyanoamino acid metabolism

1. Sedoheptulose 1,7-bisphosphate 1-phosphohydrolase
   H2O + Sedoheptulose 1,7-bisphosphate -> phosphate + Sedoheptulose 7-phosphate  (cytoplasm)
   Genes: WP_003874837.1
Subsystem: Carbon fixation in photosynthetic organisms

1. S-Adenosyl-L-methionine:unsaturated-phospholipid methyltransferase
   S-Adenosyl-L-methionine + Phospholipid olefinic fatty acid <-> S-Adenosyl-L-homocysteine + H+ + Phospholipid methylene fatty acid  (cytoplasm)
   Genes: WP_003879353.1 or D522_RS21210
2. S-adenosyl-L-methionine:myricetin O-methyltransferase
   S-Adenosyl-L-methionine + Myricetin <-> S-Adenosyl-L-homocysteine + H+ + 3-O-Methylmyricetin  (cytoplasm)
   Genes: WP_003877487.1
Subsystem: Isoquinoline alkaloid biosynthesis

1. sucrose hydrolyzing enzyme, EC 3.2.1.26
   H2O + Sucrose -> D-Fructose + D-glucose  (cytoplasm)
   Genes: D522_RS21590
Subsystem: Plant polysaccharide degradation

1. ATP:Pantothenate 4-Phosphotransferase, EC 2.7.1.33
   N-[(R)-pantothenoyl]-L-cysteinate + ATP <-> N-((R)-4-Phosphopantothenoyl)-L-cysteine + ADP + H+  (cytoplasm)
   Genes: D522_RS14250
Subsystem: CoA catabolism